Alanine and aspartate metabolism in Salmonella enterica subsp enterica serovar Newport str CVM 19593
Subsystem of AGORA2 Salmonella enterica subsp enterica serovar Newport str CVM 19593, a genome-scale metabolic model of Salmonella enterica subsp enterica serovar Newport str CVM 19593, version 2.01. It holds 12 reactions and 20 genes.

- L-alanine <-> D-alanine in the cytosol. Alanine Racemase (EC 5.1.1.1), encoded by 858311.3.2185.peg or 858311.3.2314.peg. Rhea 20252; KEGG R00401; MetaNetX MNXR95693.
- 2 D-alanine + ATP -> ADP + D-Alanyl-D-alanine + proton + hydrogenphosphate in the cytosol. D-alanine--D-alanine ligase (EC 6.3.2.4), no gene assigned. MetaNetX MNXR614.
- D-alanine + Flavin adenine dinucleotide oxidized + Water -> Flavin adenine dinucleotide reduced + Ammonium + Pyruvate in the cytosol. D-Amino acid dehydrogenase (EC 1.4.99.1), encoded by SEEN593_RS24100. MetaNetX MNXR82105.
- N-acetyl-L-aspartate(2-) + Water -> Acetate + L-aspartate in the cytosol. N-Acetyl-L-Aspartate Amidohydrolase (EC 3.5.1.15), encoded by SEEN593_RS38890 or WP_000026689.1. MetaNetX MNXR101806.
- L-aspartate + ATP + L-citrulline -> AMP + N(omega)-(L-Arginino)succinate + proton + Diphosphate in the cytosol. Argininosuccinate Synthase (EC 6.3.4.5), encoded by 858311.3.3748_23.peg. Rhea 10935; KEGG R01954; MetaNetX MNXR95949.
- N(omega)-(L-Arginino)succinate <-> L-arginine + Fumarate in the cytosol. Argininosuccinate Lyase (EC 4.3.2.1), encoded by 858311.3.2677_26.peg or 858311.3.3338_25.peg. Rhea 24023; KEGG R01086; MetaNetX MNXR95948.
- L-aspartate + ATP + L-glutamine + Water -> AMP + L-asparagine + L-glutamate + proton + Diphosphate in the cytosol. Asparagine Synthase (Glutamine-Hydrolysing) (EC 6.3.5.4), encoded by 858311.3.3672_11.peg. Rhea 12231; KEGG R00578; MetaNetX MNXR96059.
- L-aspartate + ATP + Ammonium <-> ADP + L-asparagine + proton + hydrogenphosphate in the cytosol. L Aspartate ammonia ligase ADP forming, encoded by SEEN593_RS41855 or WP_000442833.1. MetaNetX MNXR93660.
- L-asparagine + Water -> L-aspartate + Ammonium in the cytosol. L-Asparagine Amidohydrolase / Cyanoamino Acid Metabolism / Nitrogen Metabolism Ec:3.5.1.1 Ec:3.5.1.38, encoded by 858311.3.3272_16.peg or 858311.3.3936_15.peg or 858311.3.875_15.peg. MetaNetX MNXR81754.
- L-aspartate + ATP + Ammonium -> AMP + L-asparagine + proton + Diphosphate in the cytosol. asparagine synthetase (EC 6.3.1.1), encoded by 858311.3.1914.peg. MetaNetX MNXR81756.
- L-aspartate -> Fumarate + Ammonium in the cytosol. L-aspartase (EC 4.3.1.1), encoded by WP_000069440.1 or SEEN593_RS34735. Rhea 16604; KEGG R00490; MetaNetX MNXR96099.
- 2-Oxoglutarate + L-aspartate <-> L-glutamate + Oxaloacetate in the cytosol. Aspartate Transaminase (EC 2.6.1.1), encoded by 858311.3.1328.peg or 858311.3.161.peg or 858311.3.4306.peg. Rhea 21827; KEGG R00355; MetaNetX MNXR96079.

Genes: 858311.3.2185.peg, 858311.3.2314.peg, 858311.3.2677_26.peg, 858311.3.3338_25.peg, 858311.3.3748_23.peg, 858311.3.3672_11.peg, 858311.3.1914.peg, SEEN593_RS41855, WP_000442833.1, WP_000069440.1, SEEN593_RS34735, 858311.3.1328.peg, 858311.3.161.peg, 858311.3.4306.peg, SEEN593_RS24100, SEEN593_RS38890, WP_000026689.1, 858311.3.3272_16.peg, 858311.3.3936_15.peg, 858311.3.875_15.peg